One subsystem of Model Exported from COBRA Toolbox (emilpaulitz/PCM), a genome-scale metabolic model of an organism or community that the file does not name: 10 reactions and 2 genes.

1. 2-oxoglutarate:NAD+ 2-oxidoreductase (CoA-succinylating);, EC 1.2.1.105
   alpha-Ketoglutarate, 2-Oxoglutarate + Coenzyme A + Nicotinamide adenine dinucleotide + 0.447505 prot_standard -> Nicotinamide adenine dinucleotide - reduced + Succinyl-CoA + CO2, carbon dioxide  (chloroplast)
   Note: Evidence and GPR from Uniprot or BRENDA

2. pyruvate:NAD+ 2-oxidoreductase (CoA-acetylating);, EC 1.2.1.104
   Pyruvate + Coenzyme A + Nicotinamide adenine dinucleotide + 0.447505 prot_standard -> Nicotinamide adenine dinucleotide - reduced + [FA0705] CoA 2:0 [Acetyl coenzyme A] + CO2, carbon dioxide  (chloroplast)
   Note: Imported from aragem model, gpr from Uniprot

3. acetyl-CoA:oxaloacetate C-acetyltransferase (thioester-hydrolysing), EC 2.3.3.1, 2.3.3.3, 2.3.3.5, 2.3.3.16
   H2O, water + [FA0705] CoA 2:0 [Acetyl coenzyme A] + Oxaloacetate + 0.447505 prot_standard -> H+, proton + Citrate + Coenzyme A  (chloroplast)

4. (S)-malate:NAD+ oxidoreductase (reversible), EC 1.1.1.37
   Nicotinamide adenine dinucleotide - reduced + Oxaloacetate + H+, proton + 0.0021426 prot_G00916 -> Malate + Nicotinamide adenine dinucleotide  (chloroplast)
   Genes: ATSus_1_3G43540

5. (S)-malate:NAD+ oxidoreductase (decarboxylating), EC 1.1.1.38, 1.1.1.39
   Malate + Nicotinamide adenine dinucleotide + 0.447505 prot_standard -> Nicotinamide adenine dinucleotide - reduced + Pyruvate + CO2, carbon dioxide  (chloroplast)
   Note: Imported from aragem model, gpr from Uniprot

6. (S)-malate:NAD+ oxidoreductase, EC 1.1.1.37
   Malate + Nicotinamide adenine dinucleotide + 0.00206286 prot_G00916 -> Nicotinamide adenine dinucleotide - reduced + Oxaloacetate + H+, proton  (chloroplast)
   Genes: ATSus_1_3G43540

7. (S)-malate hydro-lyase (fumarate-forming), EC 4.2.1.2
   Malate + 0.447505 prot_standard -> H2O, water + Fumarate  (chloroplast)
   Note: Imported from aragem model, gpr from Uniprot

8. (S)-malate hydro-lyase (fumarate-forming) (reversible), EC 4.2.1.2
   H2O, water + Fumarate + 0.447505 prot_standard -> Malate  (chloroplast)
   Note: Imported from aragem model, gpr from Uniprot

9. citrate hydro-lyase (cis-aconitate-forming) (reversible), EC 4.2.1.3
   H2O, water + cis-Aconitate + 4.82356 prot_G00582 -> Citrate  (chloroplast)
   Genes: ATSus_1_2G13760

10. citrate hydro-lyase (cis-aconitate-forming), EC 4.2.1.3
   Citrate + 4.73255 prot_G00582 -> H2O, water + cis-Aconitate  (chloroplast)
   Genes: ATSus_1_2G13760

Genes: ATSus_1_3G43540, ATSus_1_2G13760

Subsystem: MetaCyc:TCA cycle variation V (plant)